SRR9205781.asm1 (Gibbons-Lab/2021_microbiome_course_data): Transport, Outer Membrane Porin
Organism: an organism or community that the file does not name
89 reactions and 5 genes.
The model file names no subsystems; reactions are grouped by the subsystem or pathway that their identifiers have in BiGG, VMH, KEGG or MetaCyc, so a group may be only a fragment of its pathway.

- 2',3'-Cyclic AMP [extracellular space] <=> 2',3'-Cyclic AMP [periplasm]. 23cAMP transport via diffusion (extracellular to periplasm), no gene assigned. MetaNetX MNXR94718.
- 2',3'-Cyclic CMP [extracellular space] <=> 2',3'-Cyclic CMP [periplasm]. 23cCMP transport via diffusion (extracellular to periplasm), no gene assigned. MetaNetX MNXR94720.
- 2',3'-Cyclic GMP [extracellular space] <=> 2',3'-Cyclic GMP [periplasm]. 23cGMP transport via diffusion (extracellular to periplasm), no gene assigned. MetaNetX MNXR94721.
- 2',3'-Cyclic UMP [extracellular space] <=> 2',3'-Cyclic UMP [periplasm]. 23cUMP transport via diffusion (extracellular to periplasm), no gene assigned. MetaNetX MNXR94726.
- L-alanine-D-glutamate-meso-2,6-diaminoheptanedioate [extracellular space] <=> L-alanine-D-glutamate-meso-2,6-diaminoheptanedioate [periplasm]. LalaDgluMdap (tripeptide) transport via diffusion (extracellular to periplasm), no gene assigned. MetaNetX MNXR94971.
- L-alanine-D-glutamate-meso-2,6-diaminoheptanedioate-D-alanine [extracellular space] <=> L-alanine-D-glutamate-meso-2,6-diaminoheptanedioate-D-alanine [periplasm]. LalaDgluMdapDala (pentapeptide) transport via diffusion (extracellular to periplasm), no gene assigned. MetaNetX MNXR95051.
- Adenine [extracellular space] <=> Adenine [periplasm]. Adenine transport via diffusion (extracellular to periplasm), no gene assigned. MetaNetX MNXR95445.
- L-Alanine [extracellular space] <=> L-Alanine [periplasm]. L-alanine transport via diffusion (extracellular to periplasm), no gene assigned. MetaNetX MNXR95706.
- D-Allose [extracellular space] <=> D-Allose [periplasm]. Allose transport via diffusion (extracellular to periplasm), no gene assigned. MetaNetX MNXR95776.
- N-Acetyl-D-glucosamine(anhydrous)N-Acetylmuramic acid [extracellular space] <=> N-Acetyl-D-glucosamine(anhydrous)N-Acetylmuramic acid [periplasm]. GlcNAc-anhMurNAc transport via diffusion (extracellular to periplasm), no gene assigned. MetaNetX MNXR95839.
- L-Arginine [extracellular space] <=> L-Arginine [periplasm]. L-arginine transport via diffusion (extracellular to periplasm), no gene assigned. Rhea 32143, 32144; MetaNetX MNXR95951.
- L-Asparagine [extracellular space] <=> L-Asparagine [periplasm]. L-asparagine transport via diffusion (extracellular to periplasm), no gene assigned. MetaNetX MNXR96069.
- Arsenite [extracellular space] <=> Arsenite [periplasm]. Arsenite transport via diffusion (extracellular to periplasm), no gene assigned. MetaNetX MNXR96073.
- Cadmium [extracellular space] <=> Cadmium [periplasm]. Cadmium (Cd+2) transport via diffusion (extracellular to periplasm), no gene assigned. Rhea 28707, 28708; MetaNetX MNXR96499.
- Choline [extracellular space] <=> Choline [periplasm]. Choline transport via diffusion (extracellular to periplasm), no gene assigned. Rhea 32751, 32752; MetaNetX MNXR96693.
- Cellobiose [extracellular space] <=> Cellobiose [periplasm]. Cellobiose transport transport via diffusion extracellular to periplasm, no gene assigned. MetaNetX MNXR96760.
- Chloramphenicol [extracellular space] <=> Chloramphenicol [periplasm]. Chloramphenicol transport via diffusion (extracellular to periplasm), no gene assigned. Rhea 35287, 35288; MetaNetX MNXR96808.
- CO2 [extracellular space] <=> CO2 [periplasm]. CO2 transport via diffusion (extracellular to periplasm), spontaneous (no gene). MetaNetX MNXR96810.
- L-Carnitine [extracellular space] <=> L-Carnitine [periplasm]. L-carnitine transport via diffusion (extracellular to periplasm), no gene assigned. Rhea 34959, 34960; MetaNetX MNXR96906.
- DAMP [extracellular space] <=> DAMP [periplasm]. DAMP transport via diffusion (extracellular to periplasm), no gene assigned. MetaNetX MNXR97136.
- D Arabinose [extracellular space] <=> D Arabinose [periplasm]. D-arabinose transport via diffusion (extracellular to periplasm), no gene assigned. MetaNetX MNXR95912.
- Decanoate (n-C10:0) [extracellular space] <=> Decanoate (n-C10:0) [periplasm]. Decanoate transport via diffusion (extracellular to periplasm), no gene assigned. MetaNetX MNXR97181.
- DCMP [extracellular space] <=> DCMP [periplasm]. DCMP transport via diffusion (extracellular to periplasm), no gene assigned. MetaNetX MNXR97186.
- DGMP [extracellular space] <=> DGMP [periplasm]. DGMP transport via diffusion (extracellular to periplasm), no gene assigned. MetaNetX MNXR97322.
- DIMP C10H12N4O7P [extracellular space] <=> DIMP C10H12N4O7P [periplasm]. DIMP transport via diffusion (extracellular to periplasm), no gene assigned. MetaNetX MNXR97463.
- Doxorubicin [extracellular space] <=> Doxorubicin [periplasm]. Doxorubicin transport via diffusion (extracellular to periplasm), no gene assigned. Rhea 35079, 35080; MetaNetX MNXR97760.
- Deoxyribose [extracellular space] <=> Deoxyribose [periplasm]. Deoxyribose transport via diffusion extracellular to periplasm, no gene assigned. MetaNetX MNXR97783.
- DTMP [extracellular space] <=> DTMP [periplasm]. DTMP transport via diffusion (extracellular to periplasm), no gene assigned. MetaNetX MNXR97806.
- DUMP [extracellular space] <=> DUMP [periplasm]. DUMP transport via diffusion (extracellular to periplasm), no gene assigned. MetaNetX MNXR97813.
- D-Lactate [extracellular space] <=> D-Lactate [periplasm]. D-lactate transport via diffusion (extracellular to periplasm), no gene assigned. MetaNetX MNXR97840.
- Fe2+ [extracellular space] <=> Fe2+ [periplasm]. Iron (II) transport via diffusion (extracellular to periplasm), encoded by k141_27_199. Rhea 28486, 28487; MetaNetX MNXR99505.
- D-Fructose [extracellular space] <=> D-Fructose [periplasm]. D-fructose transport via diffusion (extracellular to periplasm), no gene assigned. MetaNetX MNXR99663.
- L-Fucose [extracellular space] <=> L-Fucose [periplasm]. L-fucose transport via diffusion (extracellular to periplasm), no gene assigned. MetaNetX MNXR99704.
- Fusidic acid [extracellular space] <=> Fusidic acid [periplasm]. Fusidic acid transport via diffusion (extracellular to periplasm), no gene assigned. Rhea 35103, 35104; MetaNetX MNXR99717.
- Glycerophosphoglycerol [extracellular space] <=> Glycerophosphoglycerol [periplasm]. Glycerophoglycerol transport via diffusion (extracellular to periplasm), no gene assigned. MetaNetX MNXR99886.
- Beta D-Galactose [extracellular space] <=> Beta D-Galactose [periplasm]. Beta D-galactose transport via diffusion (extracellular to periplasm), no gene assigned. MetaNetX MNXR99953.
- D-Galactarate [extracellular space] <=> D-Galactarate [periplasm]. D-galactarte transport via diffusion (extracellular to periplasm), no gene assigned. Rhea 28478, 28479; MetaNetX MNXR99963.
- D-Glucuronate [extracellular space] <=> D-Glucuronate [periplasm]. D-glucuronat transport via diffusion (extracellular to periplasm), no gene assigned. MetaNetX MNXR100235.
- L-Glutamine [extracellular space] <=> L-Glutamine [periplasm]. L-glutamine transport via diffusion (extracellular to periplasm), no gene assigned. MetaNetX MNXR100259.
- L-Glutamate [extracellular space] <=> L-Glutamate [periplasm]. L-glutamate transport via diffusion (extracellular to periplasm), no gene assigned. MetaNetX MNXR100301.
- Glycine betaine [extracellular space] <=> Glycine betaine [periplasm]. Glycine betaine transport via diffusion (extracellular to periplasm), no gene assigned. Rhea 28943, 28944; MetaNetX MNXR100317.
- Glycolate [extracellular space] <=> Glycolate [periplasm]. Glycolate transport via diffusion (extracellular to periplasm), no gene assigned. Rhea 29447, 29448; MetaNetX MNXR100333.
- Hydrogen peroxide [extracellular space] <=> Hydrogen peroxide [periplasm]. Hydrogen peroxide transport via diffusion (external), spontaneous (no gene). MetaNetX MNXR98640.
- H2O [extracellular space] <=> H2O [periplasm]. H2O transport via diffusion (extracellular to periplasm), spontaneous (no gene). Rhea 29667, 29668; MetaNetX MNXR98641.
- Hydrogen sulfide [extracellular space] <=> Hydrogen sulfide [periplasm]. H2s transport via diffusion (extracellular to periplasm), no gene assigned. MetaNetX MNXR100494.
- Hydrogen [extracellular space] <=> Hydrogen [periplasm]. Hydrogen transport via diffusion (extracellular to periplasm), encoded by k141_96_59 and k141_96_61. MetaNetX MNXR100495.
- L-Histidine [extracellular space] <=> L-Histidine [periplasm]. L-histidine transport via diffusion (extracellular to periplasm), no gene assigned. MetaNetX MNXR100649.
- Hexanoate (n-C6:0) [extracellular space] <=> Hexanoate (n-C6:0) [periplasm]. Hexanoate transport via diffusion (extracellular to periplasm), no gene assigned. MetaNetX MNXR100750.
- L-Isoleucine [extracellular space] <=> L-Isoleucine [periplasm]. L-isoleucine transport via diffusion (extracellular to periplasm), no gene assigned. MetaNetX MNXR100824.
- IMP [extracellular space] <=> IMP [periplasm]. IMP transport via diffusion (extracellular to periplasm), no gene assigned. MetaNetX MNXR100831.
- Indole [extracellular space] <=> Indole [periplasm]. Indole transport via diffusion (extracellular to periplasm), no gene assigned. MetaNetX MNXR100836.
- L-alanine-D-glutamate [extracellular space] <=> L-alanine-D-glutamate [periplasm]. L-alanyl-D-glutamate transport via diffusion (extracellular to periplasm), no gene assigned. Rhea 35127, 35128; MetaNetX MNXR101003.
- L-alanine-L-glutamate [extracellular space] <=> L-alanine-L-glutamate [periplasm]. L-alanyl-L-glutamate transport via diffusion (extracellular to periplasm), no gene assigned. Rhea 35135, 35136; MetaNetX MNXR101005.
- L-Leucine [extracellular space] <=> L-Leucine [periplasm]. L-leucine transport via diffusion (extracellular to periplasm), no gene assigned. MetaNetX MNXR101057.
- L-Lyxose [extracellular space] <=> L-Lyxose [periplasm]. L-Lyxose transport via diffusion (extracellular to periplasm), no gene assigned. MetaNetX MNXR101272.
- L-Lactate [extracellular space] <=> L-Lactate [periplasm]. L-lactate transport via diffusion (extracellular to periplasm), no gene assigned. Rhea 34987, 34988; MetaNetX MNXR100999.
- D-Mannose [extracellular space] <=> D-Mannose [periplasm]. D-mannose transport via diffusion (extracellular to periplasm), no gene assigned. MetaNetX MNXR101402.
- Methanol [extracellular space] <=> Methanol [periplasm]. Methanol transport via diffusion (extracellular to periplasm), spontaneous (no gene). Rhea 34871, 34872; MetaNetX MNXR101464.
- L-Methionine [extracellular space] <=> L-Methionine [periplasm]. L-methionine transport via diffusion (extracellular to periplasm), no gene assigned. MetaNetX MNXR101493.
- Magnesium [extracellular space] <=> Magnesium [periplasm]. Magnesium (Mg+2) transport via diffusion (extracellular to periplasm), encoded by k141_57_2. Rhea 29827, 29828; MetaNetX MNXR101507.
- Ammonium [extracellular space] <=> Ammonium [periplasm]. Ammonia transport via diffusion (extracellular to periplasm), spontaneous (no gene). Rhea 28747, 28748; MetaNetX MNXR101950.
- Nitrite [extracellular space] <=> Nitrite [periplasm]. Nitrite transport via diffusion (extracellular to periplasm), no gene assigned. Rhea 28983, 28984; MetaNetX MNXR101912.
- Nitrate [extracellular space] <=> Nitrate [periplasm]. Nitrate transport via diffusion (extracellular to periplasm), no gene assigned. Rhea 34923, 34924; MetaNetX MNXR101992.
- O2 [extracellular space] <=> O2 [periplasm]. Oxygen transport via diffusion (extracellular to periplasm), spontaneous (no gene). MetaNetX MNXR102090.
- Octanoate (n-C8:0) [extracellular space] <=> Octanoate (n-C8:0) [periplasm]. Octanoate transport via diffusion (extracellular to periplasm), no gene assigned. Rhea 29759, 29760; MetaNetX MNXR99126.
- Ornithine [extracellular space] <=> Ornithine [periplasm]. Ornithine transport via diffusion (extracellular to periplasm), no gene assigned. MetaNetX MNXR102223.
- Phenylacetaldehyde [extracellular space] <=> Phenylacetaldehyde [periplasm]. Phenethylacetaldehyde transport via diffusion (extracellular to periplasm), no gene assigned. MetaNetX MNXR102312.
- Phenethylamine [extracellular space] <=> Phenethylamine [periplasm]. Phenethylamine transport via diffusion (extracellular to periplasm), no gene assigned. Rhea 29743, 29744; MetaNetX MNXR102462.
- L-Prolinylglycine [extracellular space] <=> L-Prolinylglycine [periplasm]. L-Prolinylglycine transport via diffusion (extracellular to periplasm), no gene assigned. MetaNetX MNXR103191.
- L-Proline [extracellular space] <=> L-Proline [periplasm]. L-proline transport via diffusion (extracellular to periplasm), no gene assigned. MetaNetX MNXR103213.
- D-Ribose [extracellular space] <=> D-Ribose [periplasm]. Ribose transport via diffusion (extracellular to periplasm), no gene assigned. MetaNetX MNXR104036.
- L-Rhamnose [extracellular space] <=> L-Rhamnose [periplasm]. L-rhamnose transport via diffusion (extracellular to periplasm), no gene assigned. Rhea 34995, 34996; MetaNetX MNXR104042.
- Selenate [extracellular space] <=> Selenate [periplasm]. Selenate transport via diffusion (extracellular to periplasm), no gene assigned. Rhea 34887, 34888; MetaNetX MNXR104327.
- L-Serine [extracellular space] <=> L-Serine [periplasm]. L-serine transport via diffusion (extracellular to periplasm), no gene assigned. Rhea 35031, 35032; MetaNetX MNXR104354.
- Selenite [extracellular space] <=> Selenite [periplasm]. Selenite transport via diffusion (extracellular to periplasm), no gene assigned. Rhea 34891, 34892; MetaNetX MNXR104325.
- Sulfite [extracellular space] <=> Sulfite [periplasm]. Sulfite transport via diffusion (extracellular to periplasm), no gene assigned. MetaNetX MNXR104460.
- Sulfate [extracellular space] <=> Sulfate [periplasm]. Sulfate transport via diffusion (extracellular to periplasm), encoded by k141_80_67. Rhea 34983, 34984; MetaNetX MNXR104469.
- Sucrose [extracellular space] <=> Sucrose [periplasm]. Sucrose transport transport via diffusion (extracellular to periplasm), no gene assigned. MetaNetX MNXR104641.
- Tetrathionate [extracellular space] <=> Tetrathionate [periplasm]. Tetrathionate transport via diffusion extracellular to periplasm, no gene assigned. MetaNetX MNXR104796.
- L-Threonine [extracellular space] <=> L-Threonine [periplasm]. L-threonine transport via diffusion (extracellular to periplasm), no gene assigned. Rhea 35019, 35020; MetaNetX MNXR104852.
- Trehalose [extracellular space] <=> Trehalose [periplasm]. Trehalose transport via diffusion (extracellular to periplasm), no gene assigned. Rhea 17629, 17630; MetaNetX MNXR104933.
- Tetracycline [extracellular space] <=> Tetracycline [periplasm]. Tetracycline transport via diffusion (extracellular to periplasm), no gene assigned. Rhea 35239, 35240; MetaNetX MNXR104976.
- UDP-N-acetyl-D-glucosamine [extracellular space] <=> UDP-N-acetyl-D-glucosamine [periplasm]. UDP-N-acetyl-D-glucosamine transport via diffusion (extracellular to periplasm), no gene assigned. MetaNetX MNXR105021.
- Urate [extracellular space] <=> Urate [periplasm]. Uric acid transport, no gene assigned.
- Uracil [extracellular space] <=> Uracil [periplasm]. Uracil transport via diffusion (extracellular to periplasm), no gene assigned. Rhea 27318, 27319; MetaNetX MNXR105147.
- L-Valine [extracellular space] <=> L-Valine [periplasm]. L-valine transport via diffusion (extracellular to periplasm), no gene assigned. Rhea 29703, 29704; MetaNetX MNXR105190.
- Xanthine [extracellular space] <=> Xanthine [periplasm]. Xanthine transport via diffusion (extracellular to periplasm), no gene assigned. MetaNetX MNXR105226.
- Xanthosine 5'-phosphate [extracellular space] <=> Xanthosine 5'-phosphate [periplasm]. XMP transport via diffusion (extracellular to periplasm), no gene assigned. MetaNetX MNXR105231.
- D-Xylose [extracellular space] <=> D-Xylose [periplasm]. D-xylose transport via diffusion (extracellular to periplasm), no gene assigned. MetaNetX MNXR105270.